Transport in Veillonella seminalis (metagenomic species pangenome msp_0923)
Subsystem of Gut microbiome atlas model msp_0923, a genome-scale metabolic model of Veillonella seminalis (metagenomic species pangenome msp_0923). It holds 154 reactions.
The model file names no subsystems; reactions are grouped by the subsystem or pathway that their identifiers have in BiGG, VMH, KEGG or MetaCyc, so a group may be only a fragment of its pathway.

1. t_Cl
   Cl- [boundary] ⇌ Cl- [cytosol]

2. t_Sulfate
   Sulfate [boundary] ⇌ Sulfate [cytosol]

3. t_Cu2+
   Cu2+ [boundary] ⇌ Cu2+ [cytosol]

4. t_Mg
   Mg [boundary] ⇌ Mg [cytosol]

5. t_Ca2+
   Ca2+ [boundary] ⇌ Ca2+ [cytosol]

6. t_NH3
   NH3 [boundary] ⇌ NH3 [cytosol]

7. t_H2O
   H2O [boundary] ⇌ H2O [cytosol]

8. t_Biomass
   Biomass [boundary] ⇌ Biomass [cytosol]

9. t_Butyrate
   Butyrate [boundary] ⇌ Butyrate [cytosol]

10. t_D-Lactate
   D-Lactate [boundary] ⇌ D-Lactate [cytosol]

11. t_Ethanol
   Ethanol [boundary] ⇌ Ethanol [cytosol]

12. t_Formate
   Formate [boundary] ⇌ Formate [cytosol]

13. t_H2
   H2 [boundary] ⇌ H2 [cytosol]

14. t_Nitrite
   Nitrite [boundary] ⇌ Nitrite [cytosol]

15. t_Phosphate
   Phosphate [boundary] ⇌ Phosphate [cytosol]

16. t_Propionate
   Propionate [boundary] ⇌ Propionate [cytosol]

17. t_O2
   O2 [boundary] ⇌ O2 [cytosol]

18. t_D-Glucose
   D-Glucose [boundary] ⇌ D-Glucose [cytosol]

19. t_CO2
   CO2 [boundary] ⇌ CO2 [cytosol]

20. t_Acetate
   Acetate [boundary] ⇌ Acetate [cytosol]

21. t_Succinate
   Succinate [boundary] ⇌ Succinate [cytosol]

22. t_(S,S)-2,3-Butanediol
   (S,S)-2,3-Butanediol [boundary] ⇌ (S,S)-2,3-Butanediol [cytosol]

23. t_H2S
   H2S [boundary] ⇌ H2S [cytosol]

24. t_Fe2
   Fe2+ [boundary] ⇌ Fe2+ [cytosol]

25. t_fe3
   fe3 [boundary] ⇌ fe3 [cytosol]

26. t_Acetaldehyde
   Acetaldehyde [boundary] ⇌ Acetaldehyde [cytosol]

27. t_Adenosine
   Adenosine [boundary] ⇌ Adenosine [cytosol]

28. t_AMP
   AMP [boundary] ⇌ AMP [cytosol]

29. t_BIOT
   BIOT [boundary] ⇌ BIOT [cytosol]

30. t_Choline
   Choline [boundary] ⇌ Choline [cytosol]

31. t_Cytidine
   Cytidine [boundary] ⇌ Cytidine [cytosol]

32. t_Cytosine
   Cytosine [boundary] ⇌ Cytosine [cytosol]

33. t_DAlanine
   D-Alanine [boundary] ⇌ D-Alanine [cytosol]

34. t_Deoxyadenosine
   Deoxyadenosine [boundary] ⇌ Deoxyadenosine [cytosol]

35. t_Deoxycytidine
   Deoxycytidine [boundary] ⇌ Deoxycytidine [cytosol]

36. t_Deoxyguanosine
   Deoxyguanosine [boundary] ⇌ Deoxyguanosine [cytosol]

37. t_Deoxyinosine
   Deoxyinosine [boundary] ⇌ Deoxyinosine [cytosol]

38. t_Deoxyuridine
   Deoxyuridine [boundary] ⇌ Deoxyuridine [cytosol]

39. t_DRibose
   D-Ribose [boundary] ⇌ D-Ribose [cytosol]

40. t_Glycerol
   Glycerol [boundary] ⇌ Glycerol [cytosol]

41. t_GSH
   GSH [boundary] ⇌ GSH [cytosol]

42. t_Guanine
   Guanine [boundary] ⇌ Guanine [cytosol]

43. t_H2S2O3
   H2S2O3 [boundary] ⇌ H2S2O3 [cytosol]

44. t_Heme
   Heme [boundary] ⇌ Heme [cytosol]

45. t_Homocysteine
   Homocysteine [boundary] ⇌ Homocysteine [cytosol]

46. t_HYXN
   HYXN [boundary] ⇌ HYXN [cytosol]

47. t_Inosine
   Inosine [boundary] ⇌ Inosine [cytosol]

48. t_LACT
   LACT [boundary] ⇌ LACT [cytosol]

49. t_LAlanine
   L-Alanine [boundary] ⇌ L-Alanine [cytosol]

50. t_LArginine
   L-Arginine [boundary] ⇌ L-Arginine [cytosol]

51. t_LAsparagine
   L-Asparagine [boundary] ⇌ L-Asparagine [cytosol]

52. t_LAspartate
   L-Aspartate [boundary] ⇌ L-Aspartate [cytosol]

53. t_LCysteine
   L-Cysteine [boundary] ⇌ L-Cysteine [cytosol]

54. t_LGlutamate
   L-Glutamate [boundary] ⇌ L-Glutamate [cytosol]

55. t_LGlutamine
   L-Glutamine [boundary] ⇌ L-Glutamine [cytosol]

56. t_LHistidine
   L-Histidine [boundary] ⇌ L-Histidine [cytosol]

57. t_LInositol
   L-Inositol [boundary] ⇌ L-Inositol [cytosol]

58. t_LIsoleucine
   L-Isoleucine [boundary] ⇌ L-Isoleucine [cytosol]

59. t_LLeucine
   L-Leucine [boundary] ⇌ L-Leucine [cytosol]

60. t_LLysine
   L-Lysine [boundary] ⇌ L-Lysine [cytosol]

61. t_LMethionine
   L-Methionine [boundary] ⇌ L-Methionine [cytosol]

62. t_LPhenylalanine
   L-Phenylalanine [boundary] ⇌ L-Phenylalanine [cytosol]

63. t_LThreonine
   L-Threonine [boundary] ⇌ L-Threonine [cytosol]

64. t_LTryptophan
   L-Tryptophan [boundary] ⇌ L-Tryptophan [cytosol]

65. t_LTyrosine
   L-Tyrosine [boundary] ⇌ L-Tyrosine [cytosol]

66. t_LValine
   L-Valine [boundary] ⇌ L-Valine [cytosol]

67. t_Maltose
   Maltose [boundary] ⇌ Maltose [cytosol]

68. t_Niacin
   Niacin [boundary] ⇌ Niacin [cytosol]

69. t_Ornithine
   Ornithine [boundary] ⇌ Ornithine [cytosol]

70. t_PPi
   PPi [boundary] ⇌ PPi [cytosol]

71. t_Pyridoxol
   Pyridoxol [boundary] ⇌ Pyridoxol [cytosol]

72. t_XAN
   XAN [boundary] ⇌ XAN [cytosol]

73. t_(R)3Hydroxybutanoate
   (R)-3-Hydroxybutanoate [boundary] ⇌ (R)-3-Hydroxybutanoate [cytosol]

74. t_5Deoxyadenosine
   5'-Deoxyadenosine [boundary] ⇌ 5'-Deoxyadenosine [cytosol]

75. t_Acetoacetate
   Acetoacetate [boundary] ⇌ Acetoacetate [cytosol]

76. t_Calomide
   Calomide [boundary] ⇌ Calomide [cytosol]

77. t_Cbl
   Cbl [boundary] ⇌ Cbl [cytosol]

78. t_Citrate
   Citrate [boundary] ⇌ Citrate [cytosol]

79. t_CysGly
   Cys-Gly [boundary] ⇌ Cys-Gly [cytosol]

80. t_Glycine
   Glycine [boundary] ⇌ Glycine [cytosol]

81. t_Glycolaldehyde
   Glycolaldehyde [boundary] ⇌ Glycolaldehyde [cytosol]

82. t_LProline
   L-Proline [boundary] ⇌ L-Proline [cytosol]

83. t_Methanol
   Methanol [boundary] ⇌ Methanol [cytosol]

84. t_NAcetylDglucosamine
   N-Acetyl-D-glucosamine [boundary] ⇌ N-Acetyl-D-glucosamine [cytosol]

85. t_PM
   PM [boundary] ⇌ PM [cytosol]

86. t_Putrescine
   Putrescine [boundary] ⇌ Putrescine [cytosol]

87. t_Pyridoxal
   Pyridoxal [boundary] ⇌ Pyridoxal [cytosol]

88. t_Riboflavin
   Riboflavin [boundary] ⇌ Riboflavin [cytosol]

89. t_Sorbitol
   Sorbitol [boundary] ⇌ Sorbitol [cytosol]

90. t_Spermidine
   Spermidine [boundary] ⇌ Spermidine [cytosol]

91. t_Sucrose
   Sucrose [boundary] ⇌ Sucrose [cytosol]

92. t_Taurine
   Taurine [boundary] ⇌ Taurine [cytosol]

93. t_Thiamin
   Thiamin [boundary] ⇌ Thiamin [cytosol]

94. t_Thymidine
   Thymidine [boundary] ⇌ Thymidine [cytosol]

95. t_Thyminose
   Thyminose [boundary] ⇌ Thyminose [cytosol]

96. t_Uracil
   Uracil [boundary] ⇌ Uracil [cytosol]

97. t_Uridine
   Uridine [boundary] ⇌ Uridine [cytosol]

98. t_Mn2+
   Mn2+ [boundary] ⇌ Mn2+ [cytosol]

99. t_Formaldehyde
   Formaldehyde [boundary] ⇌ Formaldehyde [cytosol]

100. t_Fumarate
   Fumarate [boundary] ⇌ Fumarate [cytosol]

101. t_Oxidized glutathione
   Oxidized glutathione [boundary] ⇌ Oxidized glutathione [cytosol]

102. t_Adenine
   Adenine [boundary] ⇌ Adenine [cytosol]

103. t_Nicotinamide
   Nicotinamide [boundary] ⇌ Nicotinamide [cytosol]

104. t_Co2+
   Co2+ [boundary] ⇌ Co2+ [cytosol]

105. t_D-Glutamate
   D-Glutamate [boundary] ⇌ D-Glutamate [cytosol]

106. t_Nitrate
   Nitrate [boundary] ⇌ Nitrate [cytosol]

107. t_Chorismate
   Chorismate [boundary] ⇌ Chorismate [cytosol]

108. t_Folate
   Folate [boundary] ⇌ Folate [cytosol]

109. t_N-Acetyl-D-mannosamine
   N-Acetyl-D-mannosamine [boundary] ⇌ N-Acetyl-D-mannosamine [cytosol]

110. t_Siroheme
   Siroheme [boundary] ⇌ Siroheme [cytosol]

111. t_Pimelate
   Pimelate [boundary] ⇌ Pimelate [cytosol]

112. t_Selenate
   Selenate [boundary] ⇌ Selenate [cytosol]

113. t_Menaquinone 7
   Menaquinone 7 [boundary] ⇌ Menaquinone 7 [cytosol]

114. NADH dehydrogenase (menaquinone-7 & 4 protons), EC 1.6.5.3
   NADH [cytosol] + 5 H+ [cytosol] + Menaquinone 7 [cytosol] → NAD [cytosol] + mql7 [cytosol] + 4 H+ [extracellularC]

115. NADH dehydrogenase (Menaquinone 7 & 2 protons)
   NADH [cytosol] + 3 H+ [cytosol] + Menaquinone 7 [cytosol] → NAD [cytosol] + mql7 [cytosol] + 2 H+ [extracellularC]

116. t_2-Demethylmenaquinone 8
   2-Demethylmenaquinone 8 [boundary] ⇌ 2-Demethylmenaquinone 8 [cytosol]

117. NADH dehydrogenase (demethylmenaquinone-8 & 3 protons) (periplasm), EC 1.6.5.3
   NADH [cytosol] + 2-Demethylmenaquinone 8 [cytosol] + H+ [extracellularC] → NAD [cytosol] + 2-Demethylmenaquinol 8 [cytosol]

118. NADH dehydrogenase (demethylmenaquinone-8 & 2.8 protons), EC 1.6.5.3
   NADH [cytosol] + 3.8 H+ [cytosol] + 2-Demethylmenaquinone 8 [cytosol] → NAD [cytosol] + 2-Demethylmenaquinol 8 [cytosol] + 2.8 H+ [extracellularC]

119. t_Menaquinone 8
   Menaquinone 8 [boundary] ⇌ Menaquinone 8 [cytosol]

120. NADH dehydrogenase (menaquinone-8 & 3 protons) (periplasm), EC 1.6.5.3
   NADH [cytosol] + 4 H+ [cytosol] + Menaquinone 8 [cytosol] → NAD [cytosol] + Menaquinol 8 [cytosol] + 3 H+ [extracellularC]

121. NADH dehydrogenase (menaquinone-8 & 2 protons), EC 1.6.5.3
   NADH [cytosol] + 3 H+ [cytosol] + Menaquinone 8 [cytosol] → NAD [cytosol] + Menaquinol 8 [cytosol] + 2 H+ [extracellularC]

122. t_Ubiquinone-8
   Ubiquinone-8 [boundary] ⇌ Ubiquinone-8 [cytosol]

123. t_2-Oxobutyrate
   2-Oxobutyrate [boundary] ⇌ 2-Oxobutyrate [cytosol]

124. t_3MOP
   3MOP [boundary] ⇌ 3MOP [cytosol]

125. t_ABEE
   ABEE [boundary] ⇌ ABEE [cytosol]

126. t_Neu5Ac
   Neu5Ac [boundary] ⇌ Neu5Ac [cytosol]

127. t_Glycerol-3-phosphate
   Glycerol-3-phosphate [boundary] ⇌ Glycerol-3-phosphate [cytosol]

128. t_H+
   H+ [boundary] ⇌ H+ [cytosol]

129. t_indol
   indol [boundary] ⇌ indol [cytosol]

130. t_Nicotinamide ribonucleotide
   Nicotinamide ribonucleotide [boundary] ⇌ Nicotinamide ribonucleotide [cytosol]

131. t_PAN
   PAN [boundary] ⇌ PAN [cytosol]

132. t_Pyridoxal phosphate
   Pyridoxal phosphate [boundary] ⇌ Pyridoxal phosphate [cytosol]

133. t_Zn2+
   Zn2+ [boundary] ⇌ Zn2+ [cytosol]

134. t_1,2-Diacyl-sn-glycerol dioctadecanoyl
   1,2-Diacyl-sn-glycerol dioctadecanoyl [boundary] ⇌ 1,2-Diacyl-sn-glycerol dioctadecanoyl [cytosol]

135. t_meso-2,6-Diaminopimelate
   meso-2,6-Diaminopimelate [boundary] ⇌ meso-2,6-Diaminopimelate [cytosol]

136. t_L-Serine
   L-Serine [boundary] ⇌ L-Serine [cytosol]

137. t_D-Fructose
   D-Fructose [boundary] ⇌ D-Fructose [cytosol]

138. t_D-Mannose
   D-Mannose [boundary] ⇌ D-Mannose [cytosol]

139. t_beta D-Galactose
   beta D-Galactose [boundary] ⇌ beta D-Galactose [cytosol]

140. t_L-Fucose
   L-Fucose [boundary] ⇌ L-Fucose [cytosol]

141. t_Starch
   Starch [boundary] ⇌ Starch [cytosol]

142. t_octanoate
   octanoate [boundary] ⇌ octanoate [cytosol]

143. t_Melibiose
   Melibiose [boundary] ⇌ Melibiose [cytosol]

144. t_Amylose
   Amylose [boundary] ⇌ Amylose [cytosol]

145. t_Raffinose_Melitose
   Melitose [boundary] ⇌ Melitose [cytosol]

146. t_Isovaleric_acid
   Isovaleric acid [boundary] ⇌ Isovaleric acid [cytosol]

147. t_H2O2
   H2O2 [boundary] ⇌ H2O2 [cytosol]

148. NADH dehydrogenase (ubiquinone-8 & 3 protons) (periplasm), EC 1.6.5.3
   NADH [cytosol] + 4 H+ [cytosol] + Ubiquinone-8 [cytosol] → NAD [cytosol] + Ubiquinol-8 [cytosol] + 3 H+ [extracellularC]

149. NADH:ubiquinone oxidoreductase, EC 1.6.5.3, 1.6.99.3
   QH2 [cytosol] → Q [cytosol] + 2 H+ [extracellularC]

150. NADH dehydrogenase (ubiquinone-8 & 4 protons), EC 1.6.5.3
   NADH [cytosol] + 5 H+ [cytosol] + Ubiquinone-8 [cytosol] → NAD [cytosol] + Ubiquinol-8 [cytosol] + 4 H+ [extracellularC]

151. NADH dehydrogenase (methylmenaquinone-7 & 4 protons), EC 1.6.5.3
   NADH [cytosol] + 5 H+ [cytosol] + methylmenaquinone 7 [cytosol] → NAD [cytosol] + methymenaquinol 7 [cytosol] + 4 H+ [extracellularC]

152. NADH dehydrogenase (ubiquinone-8 & 3.5 protons), EC 1.6.5.3
   NADH [cytosol] + 4.5 H+ [cytosol] + Ubiquinone-8 [cytosol] → NAD [cytosol] + Ubiquinol-8 [cytosol] + 3.5 H+ [extracellularC]

153. t_Sulfite
   Sulfite [boundary] ⇌ Sulfite [cytosol]

154. t_Nitrogen
   N2 [boundary] ⇌ N2 [cytosol]